L-isoleucine biosynthesis II in an organism or community that the file does not name
Subsystem of filtered-Reactions.tbl (DriesClose/Validation-PaRMMoSaHN), a genome-scale metabolic model of an organism or community that the file does not name. It holds 16 reactions and 8 genes.

reaction | equation | compartment | EC | gene rule | PMID
L-Leucine:2-oxoglutarate aminotransferase | 2-Oxoglutarate + L-Leucine ⇌ L-Glutamate + 4MOP | cytosol | 2.6.1.42 | BCPNCO_07695 | -
L-Valine:2-oxoglutarate aminotransferase | 2-Oxoglutarate + L-Valine ⇌ L-Glutamate + 3-Methyl-2-oxobutanoate | cytosol | 2.6.1.42 | BCPNCO_07695 | -
L-Isoleucine:2-oxoglutarate aminotransferase | 2-Oxoglutarate + L-Isoleucine ⇌ L-Glutamate + 3MOP | cytosol | 2.6.1.42 | BCPNCO_07695 | -
2,3-Dihydroxy-3-methylbutanoate hydro-lyase | 2,3-Dihydroxy-isovalerate → H2O + 3-Methyl-2-oxobutanoate | cytosol | 4.2.1.9 | BCPNCO_16170 or BCPNCO_18425 | -
(R)-2-Methylmalate hydro-lyase | D-Citramalate ⇌ H2O + Citraconate | cytosol | 4.2.1.35 | BCPNCO_16185 | -
(R)-2,3-Dihydroxy-3-methylbutanoate hydro-lyase | (2R)-2,3-dihydroxy-3-methylbutanoate → H2O + 3-Methyl-2-oxobutanoate | cytosol | 4.2.1.9 | BCPNCO_16170 or BCPNCO_18425 | -
pyruvate:pyruvate acetaldehydetransferase (decarboxylating) | H+ + 2 Pyruvate → CO2 + ALCTT | cytosol | 2.2.1.6, 4.1.3.18 | BCPNCO_16165 or BCPNCO_18665 | -
2-Acetolactate pyruvate-lyase (carboxylating) | ALCTT + TPP ⇌ Pyruvate + 2-Hydroxyethyl-ThPP | cytosol | 2.2.1.6, 4.1.3.18 | BCPNCO_16165 or BCPNCO_18665 | -
pyruvate:thiamin diphosphate acetaldehydetransferase (decarboxylating) | H+ + Pyruvate + TPP → CO2 + 2-Hydroxyethyl-ThPP | cytosol | 2.2.1.6, 4.1.3.18 | BCPNCO_16165 or BCPNCO_18665 or BCPNCO_19235 | -
(S)-2-Aceto-2-hydroxybutanoate pyruvate-lyase (carboxylating) | 2-Hydroxyethyl-ThPP + 2-Oxobutyrate ⇌ TPP + 2-Aceto-2-hydroxybutanoate | cytosol | 2.2.1.6, 4.1.3.18 | BCPNCO_16165 or BCPNCO_18665 | -
(S)-2-Acetolactate pyruvate-lyase (carboxylating) | TPP + (2S)-2-hydroxy-2-methyl-3-oxobutanoate ⇌ Pyruvate + 2-Hydroxyethyl-ThPP | cytosol | 2.2.1.6, 4.1.3.18 | BCPNCO_16165 or BCPNCO_18665 | -
pyruvate:2-oxobutanoate acetaldehydetransferase (decarboxylating) | H+ + Pyruvate + 2-Oxobutyrate → CO2 + 2-Aceto-2-hydroxybutanoate | cytosol | 2.2.1.6, 4.1.3.18 | BCPNCO_16165 or BCPNCO_18665 | -
ketol-acid reductoisomerase (2-Acetolactate) | H+ + NADPH + 2-Aceto-2-hydroxybutanoate ⇌ NADP + 2,3-Dihydroxy-3-methylvalerate | cytosol | 1.1.1.86, 1.1.1.89 | BCPNCO_00510 | -
(R)-2,3-Dihydroxy-3-methylpentanoate hydro-lyase | 2,3-Dihydroxy-3-methylvalerate → H2O + 3MOP | cytosol | 4.2.1.9 | BCPNCO_16170 or BCPNCO_18425 | -
dihydroxy-acid dehydratase (2,3-dihydroxy-3-methylpentanoate) | 2,3-Dihydroxy-3-methylvalerate → H2O + (R)-2-Oxo-3-methylpentanoate | cytosol | 4.2.1.9 | BCPNCO_16170 or BCPNCO_18425 | -
pyruvate:pyruvate acetaldehydetransferase (decarboxylating) | H+ + 2 Pyruvate → CO2 + (2S)-2-hydroxy-2-methyl-3-oxobutanoate | cytosol | 2.2.1.6, 4.1.3.18 | BCPNCO_16165 or BCPNCO_18665 | -